Cyanoamino acid metabolism in Clostridium botulinum (strain Kyoto / Type A2)
Subsystem of Path2Models BMID000000141819, a genome-scale metabolic model of Clostridium botulinum (strain Kyoto / Type A2). It holds 5 reactions and 8 genes.
The model assigns no subsystems; reactions are grouped by the KEGG pathway of their KEGG reaction, so a group may be only a fragment of its pathway. Arrows are two-way because the pipeline did not curate directions.

reaction | equation | compartment | EC | gene rule | PMID
5,10-Methylenetetrahydrofolate:glycine hydroxymethyltransferase | (6R)-5,10-methylenetetrahydrofolate + H2O + glycine <-> L-serine + (6S)-5,6,7,8-tetrahydrofolate | intracellular | 2.1.2.1 | CLM_2902 or CLM_0815 or MetaCyc_GCO3_2814_MONOMER | -
RXN-5341.c | H2O + linamarin <-> beta-D-glucose + 2-hydroxy-2-methylpropanenitrile | intracellular | 3.2.1.21 | MetaCyc_GCO3_1308_MONOMER | -
RXN-9674.c | beta-D-glucose + (2R)-2-hydroxy-2-methylbutanenitrile <-> lotaustralin + H2O | intracellular | 3.2.1.21 | MetaCyc_GCO3_1308_MONOMER | -
L-aspartate:ammonia ligase (AMP-forming) | H(+) + diphosphate(3-) + AMP + L-asparagine zwitterion <-> NH4(+) + ATP + L-aspartate(1-) | intracellular | 6.3.1.1, 6.3.5.4 | CLM_1740 or CLM_2817 or MetaCyc_GCO3_1682_MONOMER | -
L-Asparagine amidohydrolase | NH4(+) + L-aspartate(1-) <-> L-asparagine zwitterion + H2O | intracellular | 3.5.1.1, 3.5.1.38, 3.5.5.4 | CLM_2817 or CLM_1740 or MetaCyc_GCO3_2732_MONOMER | -